One subsystem of AGORA2 Streptococcus agalactiae GB00588, a genome-scale metabolic model of Streptococcus agalactiae GB00588, version 2.01: 4 reactions and 9 genes.

- Adenine + 5-Phospho-alpha-D-ribose 1-diphosphate → AMP + Diphosphate in the cytosol. Adenine Phosphoribosyltransferase (EC 2.4.2.7, 2.4.2.8), encoded by SAG0331_RS120125 or QOR44_RS06015 [WP_000365343.1]. Rhea 16612; KEGG R00190; MetaNetX MNXR95482.
- Guanine + 5-Phospho-alpha-D-ribose 1-diphosphate → GMP + Diphosphate in the cytosol. Guanine Phosphoribosyltransferase (EC 2.4.2.22, 2.4.2.7, 2.4.2.8), encoded by SAG0331_RS116140 or hpt [WP_000892188.1]. Rhea 25427; KEGG R01229; MetaNetX MNXR100409.
- Hypoxanthine + 5-Phospho-alpha-D-ribose 1-diphosphate → IMP + Diphosphate in the cytosol. Hypoxanthine Phosphoribosyltransferase (Hypoxanthine) (EC 2.4.2.8), encoded by hpt [WP_000892188.1] or SAG0331_RS116140. Rhea 17976; KEGG R01132; MetaNetX MNXR100752.
- 5-Phospho-alpha-D-ribose 1-diphosphate + uracil → Diphosphate + UMP in the cytosol. uracil phosphoribosyltransferase (EC 2.4.2.9), encoded by SAG0331_RS112980 and (QOR44_RS02145 [WP_000156042.1] or WP_000103845.1 or SAG0331_RS113740 or SAG0331_RS112980 or upp [WP_000514490.1]). KEGG R00966; MetaNetX MNXR105142.

Subsystem: Nucleotide salvage pathway